AGORA2 Salmonella enterica subsp enterica serovar Enteritidis str 543463 42 20: genome-scale metabolic model of Salmonella enterica subsp enterica serovar Enteritidis str 543463 42 20 (version 2.01)
AGORA2 reconstructs the metabolism of human-associated microbes: drafts from KBase/ModelSEED refined with the DEMETER pipeline (Heinken et al. 2023, PMID 36658342).

The model has 1867 reactions, 1535 metabolites and 942 genes. Metabolites by compartment: cytosol 1159, extracellular space 188, periplasm 188.

Subsystems (reactions, genes):
- Transport, periplasmatic: 406, 0
- Exchange/demand reaction: 206, 103
- Glycerophospholipid metabolism: 179, 25
- Fatty acid synthesis: 127, 7
- Nucleotide interconversion: 75, 42
- Vitamin B12 metabolism: 36, 28
- Glycolysis/gluconeogenesis: 35, 35
- Cell wall biosynthesis: 35, 24
- Arginine and proline metabolism: 33, 32
- Valine, leucine, and isoleucine metabolism: 31, 32
- Reactions with no subsystem: 31, 17
- Lipopolysaccharide biosynthesis: 30, 24
- Pentose phosphate pathway: 28, 30
- Ubiquinone and other terpenoid-quinone biosynthesis: 24, 19
- Pyruvate metabolism: 23, 31
- Folate metabolism: 23, 18
- Pyrimidine synthesis: 23, 17
- Citric acid cycle: 22, 32
- Methionine and cysteine metabolism: 20, 22
- Starch and sucrose metabolism: 20, 13
- Fructose and mannose metabolism: 19, 20
- Peptide metabolism: 18, 7
- Glycine, serine, alanine, and threonine metabolism: 18, 24
- NAD metabolism: 18, 17
- Biotin metabolism: 17, 9
- Histidine metabolism: 17, 15
- Pentose and glucuronate interconversions: 16, 18
- Aminosugar metabolism: 16, 16
- Lysine metabolism: 15, 12
- Terpenoid backbone biosynthesis: 15, 9
- Tyrosine metabolism: 14, 18
- Vitamin B6 metabolism: 13, 13
- Purine synthesis: 13, 12
- Thiamine metabolism: 13, 14
- Purine catabolism: 12, 11
- Vitamin B2 metabolism: 12, 12
- Pyrimidine catabolism: 12, 8
- Propanoate metabolism: 11, 17
- Drug metabolism: 11, 2
- CoA synthesis: 11, 11
- Phenylalanine metabolism: 11, 22
- Glyoxylate and dicarboxylate metabolism: 11, 22
- Butanoate metabolism: 10, 9
- Fatty acid oxidation: 10, 7
- Alanine and aspartate metabolism: 10, 18
- Glutamate metabolism: 9, 13
- Tryptophan metabolism: 9, 12
- Heme synthesis: 9, 8
- Galactose metabolism: 9, 10
- Glutathione metabolism: 8, 12
- Urea cycle: 7, 10
- Ascorbate and aldarate metabolism: 6, 4
- Sulfur metabolism: 6, 9
- Unassigned: 6, 10
- Beta-alanine metabolism: 4, 3
- Nucleotide salvage pathway: 4, 4
- Others: 4, 5
- Cholesterol metabolism: 4, 3
- Tetrahydrobiopterin metabolism: 3, 2
- Plant polysaccharide degradation: 3, 1
- Inositol phosphate metabolism: 3, 1
- Nitrogen metabolism: 3, 2
- ROS detoxification: 3, 7
- Biosynthesis of siderophore group nonribosomal peptides: 2, 2
- Nucleotide sugar metabolism: 2, 5
- tRNA Charging: 2, 2
- Carbon fixation pathways in prokaryotes: 1, 1
- Phosphonate and phosphinate metabolism: 1, 1
- Aminobenzoate degradation: 1, 2
- Transport, extracellular: 1, 0
- Miscellaneous: 1, 2
- Squalene and cholesterol synthesis: 1, 1
- Aminophosphonate metabolism: 1, 1
- Oxidative phosphorylation: 1, 1
- Lipoate metabolism: 1, 2
- Selenoamino acid metabolism: 1, 1
- Naphthalene degradation: 1, 1